# Cardiolipin Biosynthesis CL(i-15:0/i-22:0/i-24:0/i-24:0) (PW516179)

Organism: Homo sapiens
Category: Metabolic

## Summary
Cardiolipin (CL) is an important component of the inner mitochondrial membrane where it constitutes about 20% of the total lipid composition. It is essential for the optimal function of numerous enzymes that are involved in mitochondrial energy metabolism (Wikipedia). Cardiolipin biosynthesis occurs mainly in the mitochondria, but there also exists an alternative synthesis route for CDP-diacylglycerol that takes place in the endoplasmic reticulum. This second route may supplement this pathway. All membrane-localized enzymes are coloured dark green in the image. First, dihydroxyacetone phosphate (or glycerone phosphate) from glycolysis is used by the cytosolic enzyme glycerol-3-phosphate dehydrogenase [NAD(+)] to synthesize sn-glycerol 3-phosphate. Second, the mitochondrial outer membrane enzyme glycerol-3-phosphate acyltransferase esterifies an acyl-group to the sn-1 position of sn-glycerol 3-phosphate to form 1-acyl-sn-glycerol 3-phosphate (lysophosphatidic acid or LPA). Third, the enzyme 1-acyl-sn-glycerol-3-phosphate acyltransferase converts LPA into phosphatidic acid (PA or 1,2-diacyl-sn-glycerol 3-phosphate) by esterifying an acyl-group to the sn-2 position of the glycerol backbone. PA is then transferred to the inner mitochondrial membrane to continue cardiolipin synthesis. Fourth, magnesium-dependent phosphatidate cytidylyltransferase catalyzes the conversion of PA into CDP-diacylglycerol. Fifth, CDP-diacylglycerol--glycerol-3-phosphate 3-phosphatidyltransferase synthesizes phosphatidylglycerophosphate (PGP). Sixth, phosphatidylglycerophosphatase and protein-tyrosine phosphatase dephosphorylates PGP to form phosphatidylglycerol (PG). Last, cardiolipin synthase catalyzes the synthesis of cardiolipin by transferring a phosphatidyl group from a second CDP-diacylglycerol to PG. It requires a divalent metal cation cofactor.

## Proteins
Glycerol-3-phosphate dehydrogenase [NAD(+)], cytoplasmic (GPD1, P21695); 1-Acyl-sn-glycerol-3-phosphate acyltransferase epsilon (AGPAT5, Q9NUQ2); Phosphatidate cytidylyltransferase 2 (CDS2, O95674); CDP-diacylglycerol--glycerol-3-phosphate 3-phosphatidyltransferase, mitochondrial (PGS1, Q32NB8); Phosphatidylglycerophosphatase and protein-tyrosine phosphatase 1 (PTPMT1, Q8WUK0); Cardiolipin synthase (CRLS1, Q9UJA2); Glycerol-3-phosphate acyltransferase

## Genes in the diagram
GPAM

## Metabolites
CDP-DG(i-15:0/i-22:0); CDP-DG(i-24:0/i-24:0); Coenzyme A; Cytidine monophosphate; Cytidine triphosphate; Dihydroxyacetone phosphate; Glycerol 3-phosphate; Hydrogen Ion; Isodocosanoyl-CoA; Isopentadecanoyl-CoA; LysoPA(i-15:0/0:0); NAD; NADH; PG(16:0/16:0); Phosphate; Pyrophosphate; Water

## Reactions among these elements
1. Dihydroxyacetone phosphate + NADH => Glycerol 3-phosphate + NAD; enzyme: Glycerol-3-phosphate dehydrogenase [NAD(+)], cytoplasmic (GPD1)
2. Isopentadecanoyl-CoA + Glycerol 3-phosphate => Coenzyme A + LysoPA(i-15:0/0:0); enzyme: Glycerol-3-phosphate acyltransferase

## References
PMID 16678169, PMID 21173190, PMID 22409430, PMID 18238778